EMBL GEMs Kurthia senegalensis type strain JC8E: Glycolysis / Gluconeogenesis
Organism: Kurthia senegalensis type strain JC8E
13 reactions and 16 genes.
The model file names no subsystems; reactions are grouped by the subsystem or pathway that their identifiers have in BiGG, VMH, KEGG or MetaCyc, so a group may be only a fragment of its pathway.

1. Enolase, EC 4.2.1.11
   D-Glycerate 2-phosphate ⇌ H2O + Phosphoenolpyruvate  (cytosol)
   Genes: WP_010306798.1

2. Pyruvate kinase, EC 2.7.1.40
   ADP + H+ + Phosphoenolpyruvate → ATP + Pyruvate  (cytosol)
   Genes: WP_010303747.1

3. Pyruvate dehydrogenase, EC 2.3.1.12
   CoA + NAD+ + Pyruvate → Acetyl-CoA + CO2 + NADH  (cytosol)
   Genes: (WP_010301860.1 and WP_010301862.1 and WP_010301863.1) or (WP_010301860.1 and WP_010301862.1 and WP_010301863.1 and WP_010301866.1)

4. Glyceraldehyde-3-phosphate dehydrogenase (NAD(P)+) (phosphorylating), EC 1.2.1.59
   3-Phospho-D-glyceroyl phosphate + H+ + NADPH → Glyceraldehyde 3-phosphate + NADP+ + Phosphate  (cytosol)
   Genes: WP_010303731.1

5. Fructose-bisphosphate aldolase, EC 4.1.2.13
   D-Fructose 1,6-bisphosphate ⇌ Dihydroxyacetone phosphate + Glyceraldehyde 3-phosphate  (cytosol)
   Genes: WP_010302492.1

6. Triose-phosphate isomerase, EC 5.3.1.1
   Dihydroxyacetone phosphate ⇌ Glyceraldehyde 3-phosphate  (cytosol)
   Genes: WP_010306806.1

7. Glycine-cleavage complex, EC 1.8.1.4
   NAD+ + Dihydrolipolprotein → H+ + NADH + Lipoylprotein  (cytosol)
   Genes: WP_010301860.1

8. Phosphoglycerate mutase, EC 5.4.2.12
   D-Glycerate 2-phosphate ⇌ 3-Phospho-D-glycerate  (cytosol)
   Genes: WP_010304580.1 or WP_010306667.1 or WP_010306802.1 or WP_010308104.1

9. Fructose-bisphosphatase, EC 3.1.3.11
   D-Fructose 1,6-bisphosphate + H2O → D-Fructose 6-phosphate + Phosphate  (cytosol)
   Genes: WP_010302482.1

10. Phosphofructokinase, EC 2.7.1.11
   ATP + D-Fructose 6-phosphate → ADP + D-Fructose 1,6-bisphosphate + H+  (cytosol)
   Genes: WP_010303748.1

11. Glycogen phosphorylase
   Glycogen + Phosphate → D-Glucose 1-phosphate  (cytosol)

12. Glucose-1-phosphate adenylyltransferase, EC 2.7.7.27
   ATP + D-Glucose 1-phosphate + H+ → ADPglucose + Diphosphate  (cytosol)

13. Glycogen synthase (ADPGlc), EC 2.4.1.21
   ADPglucose → ADP + Glycogen + H+  (cytosol)
   Genes: WP_026022481.1